Lactobacillus reuteri strain I49 (Tjmoutinho/Lactobacillus): Pentose and glucuronate interconversions
Organism: Limosilactobacillus reuteri
9 reactions and 11 genes.
The model file names no subsystems; reactions are grouped by the subsystem or pathway that their identifiers have in BiGG, VMH, KEGG or MetaCyc, so a group may be only a fragment of its pathway.

- ATP + D-Ribulose ⇌ ADP + H+ + D-Ribulose5-phosphate in the cytosol. ATP:D-ribulose 5-phosphotransferase (EC 2.7.1.16, 2.7.1.47), encoded by 1598_._258_._peg_._196 or 1598_._258_._peg_._680.
- Xylose ⇌ D-Lyxulose in the cytosol. D-xylose aldose-ketose-isomerase (EC 5.3.1.5), encoded by 1598_._258_._peg_._125.
- UTP + Glucose-1-phosphate ⇌ PPi + UDP-glucose in the cytosol. UTP:alpha-D-glucose-1-phosphate uridylyltransferase (EC 2.7.7.9), encoded by 1598_._258_._peg_._70.
- NADP + L-Lyxitol ⇌ NADPH + H+ + L-Arabinose in the cytosol. L-Arabitol:NADP+ 1-oxidoreductase (EC 1.1.1.21), encoded by 1598_._258_._peg_._1416 or 1598_._258_._peg_._1690 or 1598_._258_._peg_._200.
- L-Arabinose ⇌ L-Ribulose in the cytosol. L-Arabinose aldose-ketose-isomerase (EC 5.3.1.4), encoded by 1598_._258_._peg_._198.
- ATP + L-Ribulose ⇌ ADP + H+ + L-ribulose-5-phosphate in the cytosol. ATP:L-ribulose 5-phosphotransferase (EC 2.7.1.16), encoded by 1598_._258_._peg_._196.
- L-ribulose-5-phosphate ⇌ D-Xylulose5-phosphate in the cytosol. L-ribulose-5-phosphate 4-epimerase (EC 5.1.3.4), encoded by 1598_._258_._peg_._197.
- L-ribulose-5-phosphate ⇌ L-Xylulose 5-phosphate in the cytosol. L-ribulose-5-phosphate 3-epimerase (EC 5.-.-.-, 5.1.3.1, 5.1.3.22), encoded by 1598_._258_._peg_._1179.
- L-Xylulose 1-phosphate ⇌ Glycerone-phosphate + Glycolaldehyde in the cytosol. L-xylulose 1-phosphate glycolaldehyde-lyase (glycerone-phosphate-forming) (EC 4.1.2.19), encoded by 1598_._258_._peg_._1350.

Genes: 1598_._258_._peg_._197, 1598_._258_._peg_._196, 1598_._258_._peg_._680, 1598_._258_._peg_._198, 1598_._258_._peg_._125, 1598_._258_._peg_._70, 1598_._258_._peg_._1179, 1598_._258_._peg_._1416, 1598_._258_._peg_._1690, 1598_._258_._peg_._200, 1598_._258_._peg_._1350